Glycerolipid metabolism in Yersinia pestis (strain D182038)
Subsystem of Path2Models BMID000000141263, a genome-scale metabolic model of Yersinia pestis (strain D182038). It holds 9 reactions and 11 genes.
The model assigns no subsystems; reactions are grouped by the KEGG pathway of their KEGG reaction, so a group may be only a fragment of its pathway. Arrows are two-way because the pipeline did not curate directions.

1. ATP:(R)-glycerate 3-phosphotransferase (MNXR2756_i), EC 2.7.1.31
   H(+) + 3-phospho-D-glycerate + ADP ⇌ D-glycerate + ATP  (intracellular)
   Genes: YPD8_3505

2. ATP:glycerone phosphotransferase (MNXR1537_i), EC 2.7.1.29
   H(+) + ADP + glycerone phosphate ⇌ ATP + glycerone  (intracellular)
   Genes: YPD8_2932 or YPD8_2933

3. Digalactosyl-diacylglycerol galactohydrolase (MNXR36039_i), EC 3.2.1.22
   3-[alpha-D-galactosyl-(1->6)-beta-D-galactosyl]-1,2-diacyl-sn-glycerol + H2O ⇌ D-galactopyranose + 1,2-diacyl-3-beta-D-galactosyl-sn-glycerol  (intracellular)
   Genes: YPD8_1537

4. acyl-CoA:1-acyl-sn-glycerol-3-phosphate 2-O-acyltransferase (MNXR7806_i), EC 2.3.1.51
   a 1,2-diacylglycerol-3-phosphate + CoA ⇌ 1-acyl-sn-glycerol 3-phosphate + acyl-CoA  (intracellular)
   Genes: YPD8_0583

5. acyl-CoA:sn-glycerol-3-phosphate 1-O-acyltransferase (MNXR6027_i), EC 2.3.1.15
   CoA + 1-acyl-sn-glycerol 3-phosphate ⇌ acyl-CoA + sn-glycerol 3-phosphate(2-)  (intracellular)
   Genes: YPD8_0275 or YPD8_0561 or YPD8_2133

6. ATP:glycerol 3-phosphotransferase (MNXR2771_i), EC 2.7.1.30
   H(+) + sn-glycerol 3-phosphate(2-) + ADP ⇌ ATP + alditol  (intracellular)
   Genes: YPD8_0086 or YPD8_2898

7. sn-glycerol-3-phosphate phosphohydrolase (MNXR2452_i), EC 3.1.3.21
   H2O + sn-glycerol 3-phosphate(2-) ⇌ alditol + phosphate  (intracellular)
   Genes: YPD8_0086 or YPD8_2898

8. ATP:1,2-diacylglycerol 3-phosphotransferase (MNXR1417_i), EC 2.7.1.107
   H(+) + a 1,2-diacylglycerol-3-phosphate + ADP ⇌ ATP + 1,2-diacyl-sn-glycerol  (intracellular)
   Genes: YPD8_0276

9. 1,2-diacyl-sn-glycerol 3-phosphate phosphohydrolase (MNXR4097_i), EC 3.1.3.4, 3.1.3.81
   1,2-diacyl-sn-glycerol + phosphate ⇌ a 1,2-diacylglycerol-3-phosphate + H2O  (intracellular)
   Genes: YPD8_0276